Citrate cycle (TCA cycle) in Staphylococcus aureus 08BA02176
Subsystem of Path2Models BMID000000142372, a genome-scale metabolic model of Staphylococcus aureus 08BA02176. It holds 25 reactions and 27 genes.
The model assigns no subsystems; reactions are grouped by the KEGG pathway of their KEGG reaction, so a group may be only a fragment of its pathway. Arrows are two-way because the pipeline did not curate directions.

1. oxalosuccinate carboxy-lyase (2-oxoglutarate-forming), EC 1.1.1.41, 1.1.1.42, 4.1.1.-
   H(+) + oxalatosuccinate(3-) ⇌ CO(2) + 2-oxoglutarate  (intracellular)
   Genes: C248_1736

2. 2-oxoglutarate:ferredoxin oxidoreductase (decarboxylating), EC 1.2.7.3
   2 H(+) + CO(2) + 2 reduced ferredoxin + succinyl-CoA(5-) ⇌ CoA + 2 oxidized ferredoxin + 2-oxoglutarate  (intracellular)
   Genes: C248_1322 or C248_1323 or C248_1123 or C248_1451 or C248_1452 or C248_1561

3. R00621, EC 1.2.4.2
   2 H(+) + 2-oxoglutarate + Thiamine diphosphate ⇌ CO(2) + 3-Carboxy-1-hydroxypropyl-ThPP  (intracellular)
   Genes: C248_1452 or C248_1123 or C248_1322 or C248_1323 or C248_1451 or C248_1561

4. R03316, EC 1.2.4.2
   [Dihydrolipoyllysine-residue succinyltransferase] S-succinyldihydrolipoyllysine + Thiamine diphosphate ⇌ 3-Carboxy-1-hydroxypropyl-ThPP + Enzyme N6-(lipoyl)lysine  (intracellular)
   Genes: C248_1452 or C248_1123 or C248_1322 or C248_1323 or C248_1451 or C248_1561

5. R03270, EC 1.2.4.1
   H(+) + [Dihydrolipoyllysine-residue acetyltransferase] S-acetyldihydrolipoyllysine + Thiamine diphosphate ⇌ 2-Hydroxyethyl-ThPP + Enzyme N6-(lipoyl)lysine  (intracellular)
   Genes: C248_1120 or C248_1121 or C248_1122 or C248_1123 or C248_1561

6. pyruvate:thiamin diphosphate acetaldehydetransferase (decarboxylating), EC 1.2.4.1, 2.2.1.6, 4.1.1.1
   H(+) + H(+) + pyruvate + Thiamine diphosphate ⇌ CO(2) + 2-Hydroxyethyl-ThPP  (intracellular)
   Genes: C248_1120 or C248_1121 or C248_2060 or C248_2061 or C248_2250 or C248_1122 or C248_1123 or C248_1561

7. ATP:oxaloacetate carboxy-lyase (transphosphorylating;phosphoenolpyruvate-forming), EC 4.1.1.49
   CO(2) + ADP + phosphoenolpyruvate ⇌ ATP + oxaloacetate  (intracellular)
   Genes: C248_1835

8. acetyl-CoA:oxaloacetate C-acetyltransferase (thioester-hydrolysing), EC 2.3.3.1, 2.3.3.3, 4.1.3.7
   H2O + acetyl-CoA(4-) + oxaloacetate ⇌ H(+) + CoA + citrate  (intracellular)
   Genes: C248_1737

9. citrate hydro-lyase (cis-aconitate-forming), EC 4.2.1.3, 4.2.1.4
   H2O + cis-aconitate(3-) ⇌ citrate  (intracellular)
   Genes: C248_1386

10. acetyl-CoA:oxaloacetate C-acetyltransferase [(pro-S)-carboxymethyl-forming, ADP-phosphorylating], EC 2.3.3.8, 4.1.3.6
   CoA + citrate + ATP ⇌ acetyl-CoA(4-) + oxaloacetate + ADP + phosphate  (intracellular)
   Genes: C248_1737

11. acetyl-CoA:enzyme N6-(dihydrolipoyl)lysine S-acetyltransferase, EC 2.3.1.12
   dihydrolipoylprotein + acetyl-CoA(4-) ⇌ CoA + [Dihydrolipoyllysine-residue acetyltransferase] S-acetyldihydrolipoyllysine  (intracellular)
   Genes: C248_1122 or C248_1120 or C248_1121 or C248_1123 or C248_1561

12. pyruvate:ferredoxin 2-oxidoreductase (CoA-acetylating), EC 1.2.7.-, 1.2.7.1
   H(+) + CO(2) + reduced ferredoxin + acetyl-CoA(4-) ⇌ CoA + oxidized ferredoxin + pyruvate  (intracellular)
   Genes: C248_0209 or C248_1120 or C248_1121 or C248_1122 or C248_1123 or C248_1561

13. Pyruvate:carbon-dioxide ligase (ADP-forming), EC 6.4.1.1
   pyruvate + ATP + bicarbonate ⇌ H(+) + oxaloacetate + ADP + phosphate  (intracellular)
   Genes: C248_1141

14. GTP:oxaloacetate carboxy-lyase (adding GTP;phosphoenolpyruvate-forming), EC 4.1.1.32
   H(+) + oxaloacetate + GTP ⇌ CO(2) + GDP(2-) + phosphoenolpyruvate  (intracellular)
   Genes: C248_1835

15. ITP:oxaloacetate carboxy-lyase (adding ITP; phosphoenolpyruvate-forming), EC 4.1.1.32, 4.1.1.49
   H(+) + CO(2) + phosphoenolpyruvate + IDP ⇌ ITP(3-) + oxaloacetate  (intracellular)
   Genes: C248_1835

16. Succinate:CoA ligase (IDP-forming), EC 6.2.1.4
   H(+) + phosphate + IDP + succinyl-CoA(5-) ⇌ CoA + succinate(2-) + ITP(3-)  (intracellular)
   Genes: C248_1276 or C248_1277

17. Succinate:CoA ligase (ADP-forming), EC 6.2.1.4, 6.2.1.5
   ADP + phosphate + succinyl-CoA(5-) ⇌ CoA + succinate(2-) + ATP  (intracellular)
   Genes: C248_1276 or C248_1277

18. Succinate:CoA ligase (GDP-forming), EC 6.2.1.4
   H(+) + CoA + succinate(2-) + GTP ⇌ GDP(2-) + phosphate + succinyl-CoA(5-)  (intracellular)
   Genes: C248_1276 or C248_1277

19. succinyl-CoA:enzyme N6-(dihydrolipoyl)lysine S-succinyltransferase, EC 2.3.1.61
   dihydrolipoylprotein + succinyl-CoA(5-) ⇌ CoA + [Dihydrolipoyllysine-residue succinyltransferase] S-succinyldihydrolipoyllysine  (intracellular)
   Genes: C248_1451 or C248_1123 or C248_1322 or C248_1323 or C248_1452 or C248_1561

20. Succinate:ubiquinone oxidoreductase, EC 1.3.5.1
   succinate(2-) + Ubiquinone ⇌ Ubiquinol + fumarate(2-)  (intracellular)
   Genes: C248_1176 or C248_1177 or C248_1178

21. (S)-malate hydro-lyase (fumarate-forming), EC 4.2.1.2
   H2O + fumarate(2-) ⇌ (S)-malate  (intracellular)
   Genes: C248_1894

22. Isocitrate:NAD+ oxidoreductase (decarboxylating), EC 1.1.1.286, 1.1.1.41
   NAD(+) + isocitrate(3-) ⇌ NADH(2-) + CO(2) + 2-oxoglutarate  (intracellular)
   Genes: C248_1736

23. enzyme N6-(dihydrolipoyl)lysine:NAD+ oxidoreductase, EC 1.8.1.4
   H(+) + NADH(2-) + Enzyme N6-(lipoyl)lysine ⇌ dihydrolipoylprotein + NAD(+)  (intracellular)
   Genes: C248_1123 or C248_1561 or C248_1322 or C248_1323 or C248_1451 or C248_1452 or C248_1558 or C248_1559 or C248_1560 or C248_1120 or C248_1121 or C248_1122

24. Isocitrate:NADP+ oxidoreductase, EC 1.1.1.42
   H(+) + oxalatosuccinate(3-) + NADPH ⇌ NADP(+) + isocitrate(3-)  (intracellular)
   Genes: C248_1736

25. isocitrate hydro-lyase (cis-aconitate-forming), EC 4.2.1.3
   H2O + cis-aconitate(3-) ⇌ isocitrate(3-)  (intracellular)
   Genes: C248_1386